One subsystem of S1SBMLmodel (Benjamin-Reyes-S/MitoCore-curation-workflow), a genome-scale metabolic model of Homo sapiens: 8 reactions and 21 genes.

- H [mitochondrion] + 2.7 Proton Motive Force [cytosol] + ADP [mitochondrion] + Orthophosphate [mitochondrion] + 8.16381e-07 Pseudo-metabolite of protein ENSG00000099624 [sMOMENT] + 8.16381e-07 Pseudo-metabolite of protein ENSG00000110955 [sMOMENT] + 8.16381e-07 Pseudo-metabolite of protein ENSG00000116459 [sMOMENT] + 8.16381e-07 Pseudo-metabolite of protein ENSG00000124172 [sMOMENT] + 8.16381e-07 Pseudo-metabolite of protein ENSG00000152234 [sMOMENT] + 8.16381e-07 Pseudo-metabolite of protein ENSG00000154723 [sMOMENT] + 8.16381e-07 Pseudo-metabolite of protein ENSG00000165629 [sMOMENT] + 8.16381e-07 Pseudo-metabolite of protein ENSG00000167283 [sMOMENT] + 8.16381e-07 Pseudo-metabolite of protein ENSG00000167863 [sMOMENT] + 8.16381e-07 Pseudo-metabolite of protein ENSG00000169020 [sMOMENT] + 8.16381e-07 Pseudo-metabolite of protein ENSG00000198899 [sMOMENT] + 8.16381e-07 Pseudo-metabolite of protein ENSG00000228253 [sMOMENT] + 8.16381e-07 Pseudo-metabolite of protein ENSG00000241468 [sMOMENT] + 8.16381e-07 Pseudo-metabolite of protein ENSG00000241837 [sMOMENT] + 0.000281034 prot_pool pseudometabolite for unmeasured proteins [autoPACMEN] → H2O [mitochondrion] + 2.7 Proton Motive Force [mitochondrion] + ATP [mitochondrion] + arm reaction metabolite for splitting of CV_MitoCore forward [sMOMENT]. CV MitoCore ATP synthase (EC 3.6.3.14, 3.6.3.10, 3.6.3.6, 7.1.2.2), encoded by ATP5F1D and ATP5F1B and ATP5PB and ATP5F1E and ATP5F1A and ATP5PF and ATP5MC1 and ATP5F1C and ATP5MG and ATP5PD and ATP5ME and MT-ATP6 and MT-ATP8 and ATP5MF and ATP5PO and ATP5MGL.
- H2O [mitochondrion] + 2.7 Proton Motive Force [mitochondrion] + ATP [mitochondrion] + 1.28008e-06 Pseudo-metabolite of protein ENSG00000099624 [sMOMENT] + 1.28008e-06 Pseudo-metabolite of protein ENSG00000110955 [sMOMENT] + 1.28008e-06 Pseudo-metabolite of protein ENSG00000116459 [sMOMENT] + 1.28008e-06 Pseudo-metabolite of protein ENSG00000124172 [sMOMENT] + 1.28008e-06 Pseudo-metabolite of protein ENSG00000152234 [sMOMENT] + 1.28008e-06 Pseudo-metabolite of protein ENSG00000154723 [sMOMENT] + 1.28008e-06 Pseudo-metabolite of protein ENSG00000165629 [sMOMENT] + 1.28008e-06 Pseudo-metabolite of protein ENSG00000167283 [sMOMENT] + 1.28008e-06 Pseudo-metabolite of protein ENSG00000167863 [sMOMENT] + 1.28008e-06 Pseudo-metabolite of protein ENSG00000169020 [sMOMENT] + 1.28008e-06 Pseudo-metabolite of protein ENSG00000198899 [sMOMENT] + 1.28008e-06 Pseudo-metabolite of protein ENSG00000228253 [sMOMENT] + 1.28008e-06 Pseudo-metabolite of protein ENSG00000241468 [sMOMENT] + 1.28008e-06 Pseudo-metabolite of protein ENSG00000241837 [sMOMENT] + 0.000440661 prot_pool pseudometabolite for unmeasured proteins [autoPACMEN] → H [mitochondrion] + 2.7 Proton Motive Force [cytosol] + ADP [mitochondrion] + Orthophosphate [mitochondrion] + arm reaction metabolite for splitting of CV_MitoCore [sMOMENT]. CV MitoCore ATP synthase (EC 3.6.3.14, 3.6.3.10, 3.6.3.6, 7.1.2.2), encoded by ATP5F1D and ATP5F1B and ATP5PB and ATP5F1E and ATP5F1A and ATP5PF and ATP5MC1 and ATP5F1C and ATP5MG and ATP5PD and ATP5ME and MT-ATP6 and MT-ATP8 and ATP5MF and ATP5PO and ATP5MGL.
- H [mitochondrion] + 2.7 Proton Motive Force [cytosol] + ADP [mitochondrion] + Orthophosphate [mitochondrion] + 8.16381e-07 Pseudo-metabolite of protein ENSG00000099624 [sMOMENT] + 8.16381e-07 Pseudo-metabolite of protein ENSG00000110955 [sMOMENT] + 8.16381e-07 Pseudo-metabolite of protein ENSG00000116459 [sMOMENT] + 8.16381e-07 Pseudo-metabolite of protein ENSG00000124172 [sMOMENT] + 8.16381e-07 Pseudo-metabolite of protein ENSG00000152234 [sMOMENT] + 8.16381e-07 Pseudo-metabolite of protein ENSG00000154723 [sMOMENT] + 8.16381e-07 Pseudo-metabolite of protein ENSG00000165629 [sMOMENT] + 8.16381e-07 Pseudo-metabolite of protein ENSG00000167283 [sMOMENT] + 8.16381e-07 Pseudo-metabolite of protein ENSG00000167863 [sMOMENT] + 8.16381e-07 Pseudo-metabolite of protein ENSG00000169020 [sMOMENT] + 8.16381e-07 Pseudo-metabolite of protein ENSG00000198899 [sMOMENT] + 8.16381e-07 Pseudo-metabolite of protein ENSG00000228253 [sMOMENT] + 8.16381e-07 Pseudo-metabolite of protein ENSG00000241468 [sMOMENT] + 8.16381e-07 Pseudo-metabolite of protein ENSG00000241837 [sMOMENT] + 0.000281328 prot_pool pseudometabolite for unmeasured proteins [autoPACMEN] → H2O [mitochondrion] + 2.7 Proton Motive Force [mitochondrion] + ATP [mitochondrion] + arm reaction metabolite for splitting of CV_MitoCore forward [sMOMENT]. CV MitoCore ATP synthase (EC 3.6.3.14, 3.6.3.10, 3.6.3.6, 7.1.2.2), encoded by ATP5F1D and ATP5F1B and ATP5PB and ATP5F1E and ATP5MC2 and ATP5F1A and ATP5PF and ATP5F1C and ATP5MG and ATP5PD and ATP5ME and MT-ATP6 and MT-ATP8 and ATP5MF and ATP5PO and ATP5MGL.
- H2O [mitochondrion] + 2.7 Proton Motive Force [mitochondrion] + ATP [mitochondrion] + 1.28008e-06 Pseudo-metabolite of protein ENSG00000099624 [sMOMENT] + 1.28008e-06 Pseudo-metabolite of protein ENSG00000110955 [sMOMENT] + 1.28008e-06 Pseudo-metabolite of protein ENSG00000116459 [sMOMENT] + 1.28008e-06 Pseudo-metabolite of protein ENSG00000124172 [sMOMENT] + 1.28008e-06 Pseudo-metabolite of protein ENSG00000152234 [sMOMENT] + 1.28008e-06 Pseudo-metabolite of protein ENSG00000154723 [sMOMENT] + 1.28008e-06 Pseudo-metabolite of protein ENSG00000165629 [sMOMENT] + 1.28008e-06 Pseudo-metabolite of protein ENSG00000167283 [sMOMENT] + 1.28008e-06 Pseudo-metabolite of protein ENSG00000167863 [sMOMENT] + 1.28008e-06 Pseudo-metabolite of protein ENSG00000169020 [sMOMENT] + 1.28008e-06 Pseudo-metabolite of protein ENSG00000198899 [sMOMENT] + 1.28008e-06 Pseudo-metabolite of protein ENSG00000228253 [sMOMENT] + 1.28008e-06 Pseudo-metabolite of protein ENSG00000241468 [sMOMENT] + 1.28008e-06 Pseudo-metabolite of protein ENSG00000241837 [sMOMENT] + 0.000441121 prot_pool pseudometabolite for unmeasured proteins [autoPACMEN] → H [mitochondrion] + 2.7 Proton Motive Force [cytosol] + ADP [mitochondrion] + Orthophosphate [mitochondrion] + arm reaction metabolite for splitting of CV_MitoCore [sMOMENT]. CV MitoCore ATP synthase (EC 3.6.3.14, 3.6.3.10, 3.6.3.6, 7.1.2.2), encoded by ATP5F1D and ATP5F1B and ATP5PB and ATP5F1E and ATP5MC2 and ATP5F1A and ATP5PF and ATP5F1C and ATP5MG and ATP5PD and ATP5ME and MT-ATP6 and MT-ATP8 and ATP5MF and ATP5PO and ATP5MGL.
- H [mitochondrion] + 2.7 Proton Motive Force [cytosol] + ADP [mitochondrion] + Orthophosphate [mitochondrion] + 8.16381e-07 Pseudo-metabolite of protein ENSG00000099624 [sMOMENT] + 8.16381e-07 Pseudo-metabolite of protein ENSG00000110955 [sMOMENT] + 8.16381e-07 Pseudo-metabolite of protein ENSG00000116459 [sMOMENT] + 8.16381e-07 Pseudo-metabolite of protein ENSG00000124172 [sMOMENT] + 8.16381e-07 Pseudo-metabolite of protein ENSG00000152234 [sMOMENT] + 8.16381e-07 Pseudo-metabolite of protein ENSG00000154723 [sMOMENT] + 8.16381e-07 Pseudo-metabolite of protein ENSG00000165629 [sMOMENT] + 8.16381e-07 Pseudo-metabolite of protein ENSG00000167283 [sMOMENT] + 8.16381e-07 Pseudo-metabolite of protein ENSG00000167863 [sMOMENT] + 8.16381e-07 Pseudo-metabolite of protein ENSG00000169020 [sMOMENT] + 8.16381e-07 Pseudo-metabolite of protein ENSG00000198899 [sMOMENT] + 8.16381e-07 Pseudo-metabolite of protein ENSG00000228253 [sMOMENT] + 8.16381e-07 Pseudo-metabolite of protein ENSG00000241468 [sMOMENT] + 8.16381e-07 Pseudo-metabolite of protein ENSG00000241837 [sMOMENT] + 0.000281374 prot_pool pseudometabolite for unmeasured proteins [autoPACMEN] → H2O [mitochondrion] + 2.7 Proton Motive Force [mitochondrion] + ATP [mitochondrion] + arm reaction metabolite for splitting of CV_MitoCore forward [sMOMENT]. CV MitoCore ATP synthase (EC 3.6.3.14, 3.6.3.10, 3.6.3.6, 7.1.2.2), encoded by ATP5F1D and ATP5F1B and ATP5PB and ATP5F1E and ATP5F1A and ATP5MC3 and ATP5PF and ATP5F1C and ATP5MG and ATP5PD and ATP5ME and MT-ATP6 and MT-ATP8 and ATP5MF and ATP5PO and ATP5MGL.
- H2O [mitochondrion] + 2.7 Proton Motive Force [mitochondrion] + ATP [mitochondrion] + 1.28008e-06 Pseudo-metabolite of protein ENSG00000099624 [sMOMENT] + 1.28008e-06 Pseudo-metabolite of protein ENSG00000110955 [sMOMENT] + 1.28008e-06 Pseudo-metabolite of protein ENSG00000116459 [sMOMENT] + 1.28008e-06 Pseudo-metabolite of protein ENSG00000124172 [sMOMENT] + 1.28008e-06 Pseudo-metabolite of protein ENSG00000152234 [sMOMENT] + 1.28008e-06 Pseudo-metabolite of protein ENSG00000154723 [sMOMENT] + 1.28008e-06 Pseudo-metabolite of protein ENSG00000165629 [sMOMENT] + 1.28008e-06 Pseudo-metabolite of protein ENSG00000167283 [sMOMENT] + 1.28008e-06 Pseudo-metabolite of protein ENSG00000167863 [sMOMENT] + 1.28008e-06 Pseudo-metabolite of protein ENSG00000169020 [sMOMENT] + 1.28008e-06 Pseudo-metabolite of protein ENSG00000198899 [sMOMENT] + 1.28008e-06 Pseudo-metabolite of protein ENSG00000228253 [sMOMENT] + 1.28008e-06 Pseudo-metabolite of protein ENSG00000241468 [sMOMENT] + 1.28008e-06 Pseudo-metabolite of protein ENSG00000241837 [sMOMENT] + 0.000441193 prot_pool pseudometabolite for unmeasured proteins [autoPACMEN] → H [mitochondrion] + 2.7 Proton Motive Force [cytosol] + ADP [mitochondrion] + Orthophosphate [mitochondrion] + arm reaction metabolite for splitting of CV_MitoCore [sMOMENT]. CV MitoCore ATP synthase (EC 3.6.3.14, 3.6.3.10, 3.6.3.6, 7.1.2.2), encoded by ATP5F1D and ATP5F1B and ATP5PB and ATP5F1E and ATP5F1A and ATP5MC3 and ATP5PF and ATP5F1C and ATP5MG and ATP5PD and ATP5ME and MT-ATP6 and MT-ATP8 and ATP5MF and ATP5PO and ATP5MGL.
- H [mitochondrion] + 2.7 Proton Motive Force [cytosol] + ADP [mitochondrion] + Orthophosphate [mitochondrion] + 8.16381e-07 Pseudo-metabolite of protein ENSG00000099624 [sMOMENT] + 8.16381e-07 Pseudo-metabolite of protein ENSG00000110955 [sMOMENT] + 8.16381e-07 Pseudo-metabolite of protein ENSG00000116459 [sMOMENT] + 8.16381e-07 Pseudo-metabolite of protein ENSG00000124172 [sMOMENT] + 8.16381e-07 Pseudo-metabolite of protein ENSG00000152234 [sMOMENT] + 8.16381e-07 Pseudo-metabolite of protein ENSG00000154723 [sMOMENT] + 8.16381e-07 Pseudo-metabolite of protein ENSG00000156411 [sMOMENT] + 8.16381e-07 Pseudo-metabolite of protein ENSG00000165629 [sMOMENT] + 8.16381e-07 Pseudo-metabolite of protein ENSG00000167283 [sMOMENT] + 8.16381e-07 Pseudo-metabolite of protein ENSG00000167863 [sMOMENT] + 8.16381e-07 Pseudo-metabolite of protein ENSG00000169020 [sMOMENT] + 8.16381e-07 Pseudo-metabolite of protein ENSG00000173915 [sMOMENT] + 8.16381e-07 Pseudo-metabolite of protein ENSG00000198899 [sMOMENT] + 8.16381e-07 Pseudo-metabolite of protein ENSG00000228253 [sMOMENT] + 8.16381e-07 Pseudo-metabolite of protein ENSG00000241468 [sMOMENT] + 8.16381e-07 Pseudo-metabolite of protein ENSG00000241837 [sMOMENT] + 0.00032043 prot_pool pseudometabolite for unmeasured proteins [autoPACMEN] → H2O [mitochondrion] + 2.7 Proton Motive Force [mitochondrion] + ATP [mitochondrion] + arm reaction metabolite for splitting of CV_MitoCore forward [sMOMENT]. CV MitoCore ATP synthase (EC 3.6.3.14, 3.6.3.10, 3.6.3.6, 7.1.2.2), encoded by ATP5F1D and ATP5F1B and ATP5PB and ATP5F1E and ATP5MC2 and ATP5F1A and ATP5MC3 and ATP5PF and ATP5MJ and ATP5MC1 and ATP5F1C and ATP5MG and ATP5PD and ATP5ME and ATP5MK and ATP5F1EP2 and MT-ATP6 and MT-ATP8 and ATP5MF and ATP5PO and ATP5MGL.
- H2O [mitochondrion] + 2.7 Proton Motive Force [mitochondrion] + ATP [mitochondrion] + 1.28008e-06 Pseudo-metabolite of protein ENSG00000099624 [sMOMENT] + 1.28008e-06 Pseudo-metabolite of protein ENSG00000110955 [sMOMENT] + 1.28008e-06 Pseudo-metabolite of protein ENSG00000116459 [sMOMENT] + 1.28008e-06 Pseudo-metabolite of protein ENSG00000124172 [sMOMENT] + 1.28008e-06 Pseudo-metabolite of protein ENSG00000152234 [sMOMENT] + 1.28008e-06 Pseudo-metabolite of protein ENSG00000154723 [sMOMENT] + 1.28008e-06 Pseudo-metabolite of protein ENSG00000156411 [sMOMENT] + 1.28008e-06 Pseudo-metabolite of protein ENSG00000165629 [sMOMENT] + 1.28008e-06 Pseudo-metabolite of protein ENSG00000167283 [sMOMENT] + 1.28008e-06 Pseudo-metabolite of protein ENSG00000167863 [sMOMENT] + 1.28008e-06 Pseudo-metabolite of protein ENSG00000169020 [sMOMENT] + 1.28008e-06 Pseudo-metabolite of protein ENSG00000173915 [sMOMENT] + 1.28008e-06 Pseudo-metabolite of protein ENSG00000198899 [sMOMENT] + 1.28008e-06 Pseudo-metabolite of protein ENSG00000228253 [sMOMENT] + 1.28008e-06 Pseudo-metabolite of protein ENSG00000241468 [sMOMENT] + 1.28008e-06 Pseudo-metabolite of protein ENSG00000241837 [sMOMENT] + 0.000502433 prot_pool pseudometabolite for unmeasured proteins [autoPACMEN] → H [mitochondrion] + 2.7 Proton Motive Force [cytosol] + ADP [mitochondrion] + Orthophosphate [mitochondrion] + arm reaction metabolite for splitting of CV_MitoCore [sMOMENT]. CV MitoCore ATP synthase (EC 3.6.3.14, 3.6.3.10, 3.6.3.6, 7.1.2.2), encoded by ATP5F1D and ATP5F1B and ATP5PB and ATP5F1E and ATP5MC2 and ATP5F1A and ATP5MC3 and ATP5PF and ATP5MJ and ATP5MC1 and ATP5F1C and ATP5MG and ATP5PD and ATP5ME and ATP5MK and ATP5F1EP2 and MT-ATP6 and MT-ATP8 and ATP5MF and ATP5PO and ATP5MGL.

Subsystem: Electron transport chain CV